EMBL GEMs Porphyromonas somerae KA00683, a genome-scale metabolic model of Porphyromonas somerae KA00683: subsystems with one or two reactions
The model file names no subsystems; reactions are grouped by the subsystem or pathway that their identifiers have in BiGG, VMH, KEGG or MetaCyc, so a group may be only a fragment of its pathway.

2PG transport
- H+ [extracellular space] + D-Glycerate 2-phosphate [extracellular space] <=> D-Glycerate 2-phosphate [cytosol] + H+ [cytosol]. D Glycerate 2 phosphate transport inout via proton symport, no gene assigned.

Butanoate metabolism
- 4-Hydroxybutanoyl-CoA => H2O + Vinylacetyl-CoA in the cytosol. 4-hydroxybutanoyl-CoA dehydratase, no gene assigned.
- CO2 + H2O <=> H+ + Bicarbonate in the cytosol. HCO3 equilibration reaction (EC 4.2.1.1), spontaneous (no gene).

Aminosugars metabolism
- N-Acetyl-D-glucosamine 6-phosphate <=> N-Acetyl-D-glucosamine 1-phosphate in the cytosol. Phosphoacetylglucosamine mutase (EC 5.4.2.3), no gene assigned.

Nucleotide Metabolism
- AMP + Inorganic triphosphate <=> ADP + Diphosphate in the cytosol. Adenylate kinase (Inorganic triphosphate) (EC 2.7.4.3), encoded by WP_060936134.1.
- ATP + Ammonium + UTP => ADP + CTP + 2 H+ + Phosphate in the cytosol. CTP synthase  NH3 (EC 6.3.4.2), encoded by WP_060935219.1.

Nucleotides
- DAMP + DATP <=> 2 DADP in the cytosol. Adenylate kinase (d form), encoded by WP_060936134.1.

Coenzymes and prosthetic groups
- 5-amino-1-(5-phospho-D-ribosyl)imidazole + H2O => 4-Amino-5-hydroxymethyl-2-methylpyrimidine + Glycolaldehyde + 0.5 O2 + Phosphate in the cytosol. 4 amino 5 hydroxymethyl 2 methylpyrimidine synthetase, encoded by WP_060935113.1.
- Dethiobiotin + 2 Sulfur => Biotin + H+ + Hydrogen sulfide in the cytosol. Biotin synthase (EC 2.8.1.6), encoded by WP_060935137.1.

IMP Biosynthesis
- 5-amino-1-(5-phospho-D-ribosyl)imidazole + CO2 <=> 5-amino-1-(5-phospho-D-ribosyl)imidazole-4-carboxylate + H+ in the cytosol. Phosphoribosylaminoimidazole carboxylase (EC 4.1.1.21), encoded by WP_009433103.1.

Stickland Reaction
- 2-Oxoglutarate + D-Alanine <=> D-Glutamate + Pyruvate in the cytosol. D-alanine transaminase (EC 2.6.1.21), no gene assigned.

Carbohydrates and related molecules
- L-Arabinose + H+ + NADPH <=> NADP+ + L Arabinitol in the cytosol. Arabinose reductase (EC 1.1.1.2, 1.1.1.21), encoded by WP_060935170.1.

Amino Acid Metabolism
- L-Aspartate 4-semialdehyde + H+ + NADPH + Putrescine => H2O + NADP+ + Carboxyspermidine in the cytosol. Carboxyspermidine dehydrogenase (EC 1.5.1.43), encoded by WP_009433404.1.
- H+ + Carboxyspermidine => CO2 + Spermidine in the cytosol. Carboxynorspermidine decarboxylase (EC 4.1.1.96), encoded by WP_060935045.1.

Membrane bioenergetics
- 4 H+ [cytosol] + 0.5 O2 [cytosol] + Menaquinol 7 [cytosol] => H2O [cytosol] + 4 H+ [extracellular space] + Menaquinone 7 [cytosol]. Menauinol oxidase  72 protons, no gene assigned.
- H+ + NADH + Menaquinone 7 => NAD+ + Menaquinol 7 in the cytosol. NADH dehydrogenase  Menaquinone 7  no proton, encoded by WP_060935281.1.

Purine metabolism
- ATP + Deoxyadenosine => ADP + DAMP + H+ in the cytosol. Deoxyadenosine kinase (EC 2.7.1.76), no gene assigned.

Folate biosynthesis
- Dihydroneopterin => Glycolaldehyde + 2 Amino 4 hydroxy 6 hydroxymethyl 7 8 dihydropteridine in the cytosol. Dihydroneopterin aldolase, encoded by WP_060935040.1 or WP_082713140.1.

Riboflavin metabolism
- GTP + 3 H2O => Formate + 2 H+ + Diphosphate + 2 5 Diamino 6 hydroxy 4 5 phosphoribosylamino pyrimidine in the cytosol. GTP cyclohydrolase II, encoded by WP_060935775.1.
- H+ + H2O + 2 5 Diamino 6 hydroxy 4 5 phosphoribosylamino pyrimidine => 5-Amino-6-(5'-phosphoribosylamino)uracil + Ammonium in the cytosol. Diaminohydroxyphosphoribosylaminopyrimidine deaminase, encoded by WP_060935122.1.

Polyprenyl Metabolism
- Farnesyl diphosphate + 7 Isopentenyl diphosphate => 7 Diphosphate + All trans Decaprenyl diphosphate in the cytosol. Decaprenyl synthase (EC 2.5.1.91), encoded by WP_060935448.1.
- Isopentenyl diphosphate + All trans Decaprenyl diphosphate => Diphosphate + Undecaprenyl diphosphate in the cytosol. Undecaprenyl-diphosphate synthase, encoded by WP_060935448.1.

Fatty acid activation
- ATP + CoA + Hexadecanoate (n-C16:0) => AMP + Palmitoyl-CoA (n-C16:0CoA) + Diphosphate in the cytosol. Fatty acid  CoA ligase  hexadecanoate (EC 6.2.1.3), encoded by WP_060935612.1.

Fatty Acid Metabolism
- ATP + 9 CoA + 7 FAD + 8 H2O + 8 NAD+ + Octadecenoate (n-C18:1) => 9 Acetyl-CoA + AMP + 7 FADH2 + 8 H+ + 8 NADH + Diphosphate in the cytosol. FAO10, no gene assigned.
- ATP + 9 CoA + 8 FAD + 8 H2O + 8 NAD+ + Octadecanoate (n-C18:0) => 9 Acetyl-CoA + AMP + 8 FADH2 + 8 H+ + 8 NADH + Diphosphate in the cytosol. Fatty acid oxidation (octadecanoate), no gene assigned.

Respiratory chain
- NADP+ + Reduced ferredoxin <=> H+ + NADPH + Oxidized ferredoxin in the cytosol. FRDO (EC 1.18.1.2), encoded by WP_060936084.1 and WP_060936085.1.

Glycine, serine and threonine metabolism
- Glycine + H+ + Lipoylprotein => CO2 + S Aminomethyldihydrolipoylprotein in the cytosol. Glycine-cleavage complex (EC 1.4.4.2), no gene assigned.

One carbon pool by folate
- 5,6,7,8-Tetrahydrofolate + S Aminomethyldihydrolipoylprotein => 5,10-Methylenetetrahydrofolate + Ammonium + Dihydrolipolprotein in the cytosol. Glycine cleavage complex (EC 2.1.2.10), encoded by WP_009432771.1 or (WP_009432771.1 and WP_009433119.1).

Glyoxylate Metabolism
- ATP + (R)-Glycerate => 3-Phospho-D-glycerate + ADP + H+ in the cytosol. Glycerate kinase (EC 2.7.1.31), no gene assigned.

Glutathione metabolism
- 2 Reduced glutathione + Hydrogen peroxide => Oxidized glutathione + 2 H2O in the cytosol. Glutathione peridoxase (EC 1.11.1.9), encoded by WP_060935065.1.

Tyrosine metabolism
- 2-Hydroxyhepta-2-4-dienedioate <=> 2-Oxohept-3-ene-1,7-dioate in the cytosol. 2-hydroxyhepta-2,4-diene-1,7-dioate isomerase, encoded by WP_060935195.1.

Energy Metabolism
- 2 H2 + NADP+ + Ferredoxin (oxidized form 4:2) <=> 3 H+ + NADPH + Ferredoxin (reduced form 4:2) in the cytosol. Ferredoxin NADPH linked hydrogenase, no gene assigned.

Channel-type facilitator
- Potassium [cytosol] + H+ [extracellular space] => H+ [cytosol] + Potassium [extracellular space]. Potassium transport out via proton antiport, no gene assigned.

Starch and sucrose metabolism
- H2O + Maltose => 2 D-Glucose in the cytosol. Alpha glucosidase (EC 3.2.1.20), encoded by WP_060934940.1 or WP_060934971.1.

Terpenoid backbone biosynthesis
- 2-C-methyl-D-erythritol 2,4-cyclodiphosphate + NADPH => 1-hydroxy-2-methyl-2-(E)-butenyl 4-diphosphate + H2O + NADP+ in the cytosol. 2C-methyl-D-erythritol 2,4 cyclodiphosphate dehydratase, encoded by WP_060936073.1.

1 2 Propanediol Catabolism
- CoA + NAD+ + Propanal <=> H+ + NADH + Propanoyl-CoA in the cytosol. Methylmalonate-semialdehyde dehydrogenase (propanol) (EC 1.2.1.87), no gene assigned.

Nicotinate and nicotinamide metabolism
- H+ + Nicotinate + 5-Phospho-alpha-D-ribose 1-diphosphate => Nicotinate D-ribonucleotide + Diphosphate in the cytosol. NAPRTase (EC 2.4.2.11), encoded by WP_060935985.1.

Biomass and maintenance functions
- ATP + H2O => ADP + H+ + Phosphate in the cytosol. Nucleoside-triphosphatase (ATP) (EC 3.6.4.9), encoded by WP_060934746.1 or WP_060935033.1 or WP_060936159.1.
- ATP + H2O => ADP + H+ + Phosphate in the cytosol. ATP maintenance requirement (EC 3.6.1.15, 3.6.1.3, 3.6.1.5), spontaneous (no gene).

Nitrite metabolism
- Nitrate + Reduced thioredoxin => H2O + Nitrite + Oxidized thioredoxin in the cytosol. NTRARz, encoded by WP_060935592.1.

Respiration
- ATP + Diphosphate => ADP + Inorganic triphosphate in the cytosol. Polyphosphate kinase, encoded by WP_060935128.1.
- ATP + Phosphate => ADP + Diphosphate in the cytosol. Polyphosphate kinase, encoded by WP_060935128.1.

Histidine metabolism
- ATP + Alpha-D-Ribose 5-phosphate <=> AMP + H+ + 5-Phospho-alpha-D-ribose 1-diphosphate in the cytosol. Phosphoribosylpyrophosphate synthetase (EC 2.7.6.1), encoded by WP_060935272.1.

Vitamin B6 metabolism
- O2 + Pyridoxine => Hydrogen peroxide + Pyridoxal in the cytosol. Pyridoxine oxidase (EC 1.4.3.5), encoded by WP_060935082.1.

Pyridoxine Metabolism
- 2 Hydrogen peroxide + Pyridoxamine => 2 H2O + Ammonium + 0.5 O2 + Pyridoxal in the cytosol. Pyridoxal oxidase (EC 1.4.3.5), encoded by WP_060935082.1.

Raffinose Metabolism
- H2O + Raffinose => D-Fructose + Melibiose in the cytosol. Raffinose hydrolyzing enzyme (EC 3.2.1.26), encoded by WP_060934874.1.

Pentose and glucuronate interconversions
- H+ [extracellular space] + Ribitol [extracellular space] => H+ [cytosol] + Ribitol [cytosol]. Ribitol transport in via proton symporter, no gene assigned.
- NAD+ + Ribitol <=> H+ + NADH + D-Ribulose in the cytosol. Ribitol dehydrogenase (EC 1.1.1.56), no gene assigned.

Glycogen and sucrose metabolism
- D-Fructose 6-phosphate + UDPglucose => H+ + Sucrose 6-phosphate + UDP in the cytosol. Sucrose phosphate synthase (EC 2.4.1.14), no gene assigned.

Alanine, aspartate and glutamate metabolism
- Pyruvate + L-Serine <=> L-Alanine + Hydroxypyruvate in the cytosol. Serine-pyruvate aminotransferase (EC 2.6.1.51), no gene assigned.

SUC transport
- ATP [cytosol] + H2O [cytosol] + Sucrose [extracellular space] => ADP [cytosol] + H+ [cytosol] + Phosphate [cytosol] + Sucrose [cytosol]. Sucrose transport in via ABC transport, no gene assigned.

Cofactor and Prosthetic Group Metabolism
- Hydrogen peroxide + Reduced thioredoxin => 2 H2O + Oxidized thioredoxin in the cytosol. Hydrogen peroxide reductase (thioredoxin) (EC 1.11.1.16), encoded by WP_044115670.1 and WP_060935178.1.

Aromatic Compounds Degradation, Toluene Pathway
- H+ + NADH + O2 + Toluene => H2O + NAD+ + Benzyl alcohol in the cytosol. Toluene monooxygenase  pWW0 (EC 1.14.13, 1.14.13.), no gene assigned.